Selenocompound metabolism - Novosphingobium sp. ES2-1
KEGG pathway novo00450
Organism: Novosphingobium sp. ES2-1 (Prokaryotes > Bacteria > Alphaproteobacteria > Novosphingobium)
Projected from a reference pathway through KEGG orthologs, so not all of it need apply to this organism.
Only part of this genome's gene assignments is listed here.
Class: Metabolism > Metabolism of other amino acids

Reactions
* L-Selenocysteine => L-Alanine + Hydrogen selenide. L-Selenocysteine + Reduced acceptor <=> Hydrogen selenide + L-Alanine + Acceptor (R03599, EC 4.4.1.16). Catalysed by cysteine desulfurase / selenocysteine lyase: IM701_00185.
* Selenate => Adenylyl selenate. ATP + Selenate <=> Diphosphate + Adenylyl selenate (R04929, EC 2.7.7.4). Catalysed by bifunctional enzyme CysN/CysC: cysN (IM701_00715); sulfate adenylyltransferase subunit 2: cysD (IM701_00720).
* L-Selenocysteine => L-Selenocystathionine. O-Phosphorylhomoserine + L-Selenocysteine <=> L-Selenocystathionine + Orthophosphate (R04944, EC 2.5.1.48). Catalysed by cystathionine gamma-synthase: metB (IM701_20575).
* L-Selenocystathionine => Selenohomocysteine. L-Selenocystathionine + H2O <=> Selenohomocysteine + Ammonia + Pyruvate (R04941, EC 4.4.1.13). Catalysed by cysteine-S-conjugate beta-lyase: metC (IM701_05310).
* Selenohomocysteine => L-Selenomethionine. Selenohomocysteine + 5-Methyltetrahydropteroyltri-L-glutamate <=> L-Selenomethionine + Tetrahydropteroyltri-L-glutamate (R09365, EC 2.1.1.13). Catalysed by 5-methyltetrahydrofolate--homocysteine methyltransferase: IM701_19445, metH (IM701_19450).
* L-Selenomethionine => Methaneselenol. L-Selenomethionine + H2O <=> Methaneselenol + Ammonia + 2-Oxobutanoate (R04770, EC 4.4.1.11). Catalysed by methionine-gamma-lyase: IM701_09870.
* L-Selenomethionine => Selenomethionyl-tRNA(Met). ATP + L-Selenomethionine + tRNA(Met) <=> AMP + Diphosphate + Selenomethionyl-tRNA(Met) (R04773, EC 6.1.1.10). Catalysed by methionyl-tRNA synthetase: IM701_07100.
* L-Selenocysteine => L-Selenocystathionine. O-Succinyl-L-homoserine + L-Selenocysteine <=> L-Selenocystathionine + Succinate (R04946, EC 2.5.1.48). Catalysed by cystathionine gamma-synthase: metB.
* Selenite => Hydrogen selenide. Hydrogen selenide + 3 NADP+ + 3 H2O <=> Selenite + 3 NADPH + 5 H+ (R03596, EC 1.8.1.9). Catalysed by thioredoxin reductase (NADPH): trxB (IM701_05730), IM701_16295.
* Methylselenic acid => Methaneselenol. 2 NADPH + 2 H+ + Methylselenic acid <=> 2 NADP+ + 2 H2O + Methaneselenol (R09372, EC 1.8.1.9). Catalysed by thioredoxin reductase (NADPH): trxB, IM701_16295.
